C4 photosynthetic carbon assimilation cycle, NAD-ME type in Escherichia coli str. K-12 substr. MG1655
Subsystem of iML1515 merged with rp_004_0005 (brsynth/dAMN-main-release), a genome-scale metabolic model of Escherichia coli str. K-12 substr. MG1655. It holds 2 reactions.
The model file names no subsystems; reactions are grouped by the subsystem or pathway that their identifiers have in BiGG, VMH, KEGG or MetaCyc, so a group may be only a fragment of its pathway.

Boundary reactions, extracellular space, leaves the system: L-Alanine; L-Aspartate.